Carbohydrate metabolism: TCA cycle in an organism or community that the file does not name
Subsystem of iRJ1321_auto (pwendering/respiration_modelling), a genome-scale metabolic model of an organism or community that the file does not name. It holds 14 reactions and 19 genes.

- NADP+ + L-Malate ⇌ Reduced nicotinamide adenine dinucleotide phosphate + CO2 + Pyruvate in the chloroplast. malate dehydrogenase (oxaloacetate-decarboxylating) (nadp+) (EC 1.1.1.38, 1.1.1.40), encoded by (Naga_100957g1) or (Naga_103832g1) or (Naga_100014g76).
- Adenosine 5-triphosphate + Pyruvate + Bicarbonate → H+ + Oxaloacetate + Adenosine 5-diphosphate + Orthophosphate in the cytoplasm. pyruvate carboxylase (EC 6.4.1.1), encoded by (Naga_101620g1) or (Naga_100002g147).
- H+ + Oxaloacetate + Reduced nicotinamide adenine dinucleotide phosphate → NADP+ + L-Malate in the cytoplasm. Malate dehydrogenase (nadp+) (EC 1.1.1.82), encoded by Naga_100256g6.
- Adenosine 5-triphosphate + CoA + Citrate → Oxaloacetate + Adenosine 5-diphosphate + Orthophosphate + Acetyl coenzyme A in the cytoplasm. atp citrate synthase (EC 2.3.3.8), encoded by (Naga_100031g28) or (Naga_100024g24).
- Orthophosphate + Succinyl coenzyme A + Guanosine 5-diphosphate → CoA + Succinate + Guanosine 5-triphosphate in the mitochondrion. succinate---coa ligase (gdp-forming) (EC 6.2.1.4), encoded by (Naga_100047g7) or (Naga_100031g28).
- Succinate + ubiquinone → Fumarate + ubiquinol in the mitochondrion. succinate dehydrogenase (EC 1.3.5.1), encoded by (Naga_100997g3) or (Naga_100015g37).
- H2O + Fumarate ⇌ L-Malate in the mitochondrion. fumarate hydratase (EC 4.2.1.2), encoded by (Naga_100031g3) or (Naga_100003g62).
- NAD+ + L-Malate → Pyruvate + CO2 + Reduced nicotinamide adenine dinucleotide in the mitochondrion. malate dehydrogenase (decarboxylating) (EC 1.1.1.39), encoded by (Naga_100957g1) or (Naga_103832g1).
- NAD+ + L-Malate ⇌ Oxaloacetate + H+ + Reduced nicotinamide adenine dinucleotide in the mitochondrion. malate dehydrogenase (EC 1.1.1.37), encoded by (Naga_100855g2) or (Naga_100008g23).
- Oxaloacetate + H2O + Acetyl coenzyme A → H+ + CoA + Citrate in the mitochondrion. citrate (si)-synthase (EC 2.3.3.1), encoded by (Naga_100030g22) or (Naga_100015g11).
- Citrate ⇌ H2O + cis-Aconitic acid in the mitochondrion. citrate hydro-lyase (cis-aconitate-forming) (EC 4.2.1.3), encoded by Naga_100003g67.
- H2O + cis-Aconitic acid ⇌ Isocitrate in the mitochondrion. isocitrate hydro-lyase (cis-aconitate-forming) (EC 4.2.1.3), encoded by Naga_100003g67.
- NADP+ + Isocitrate → 2-Oxoglutarate + CO2 + Reduced nicotinamide adenine dinucleotide phosphate in the mitochondrion. isocitrate dehydrogenase (nadp+) (EC 1.1.1.42), encoded by Naga_100022g53.
- NADP+ + Isocitrate → 2-Oxoglutarate + Reduced nicotinamide adenine dinucleotide phosphate + CO2 in the chloroplast. isocitrate dehydrogenase (nadp+) (EC 1.1.1.42), encoded by Naga_100022g53.